SRR9205876.asm1 (Gibbons-Lab/2021_microbiome_course_data): Alanine and Aspartate Metabolism
Organism: an organism or community that the file does not name
9 reactions and 10 genes.
The model file names no subsystems; reactions are grouped by the subsystem or pathway that their identifiers have in BiGG, VMH, KEGG or MetaCyc, so a group may be only a fragment of its pathway.

1. Alanine racemase (ALAR), EC 5.1.1.1
   L-Alanine <=> D-Alanine  (cytosol)
   Genes: k141_53_167 or k141_54_40

2. L-alanine transaminase (ALATA_L), EC 2.6.1.2
   2-Oxoglutarate + L-Alanine <=> L-Glutamate + Pyruvate  (cytosol)
   Genes: k141_27_157

3. Aspartate transaminase (ASPTA), EC 2.6.1.1
   2-Oxoglutarate + L-Aspartate <=> L-Glutamate + Oxaloacetate  (cytosol)
   Genes: k141_27_157 or k141_37_24 or k141_37_40

4. L-asparaginase (ASNNpp), EC 3.5.1.1, 3.5.1.38, 3.5.5.4
   L-Asparagine + H2O => L-Aspartate + Ammonium  (periplasm)
   Genes: k141_34_123

5. L-asparaginase (ASNN), EC 3.5.1.1, 3.5.1.38, 3.5.5.4
   L-Asparagine + H2O => L-Aspartate + Ammonium  (cytosol)
   Genes: k141_34_123 or k141_47_473

6. Asparagine synthase (glutamine-hydrolysing) (ASNS1), EC 6.3.5.4
   L-Aspartate + ATP + L-Glutamine + H2O => AMP + L-Asparagine + L-Glutamate + H+ + Diphosphate  (cytosol)
   Genes: k141_47_473 or k141_58_27

7. Asparagine synthetase (ASNS2), EC 6.3.1.1, 6.3.5.4
   L-Aspartate + ATP + Ammonium => AMP + L-Asparagine + H+ + Diphosphate  (cytosol)
   Genes: k141_58_27

8. L-aspartate oxidase (ASPO1), EC 1.4.3.16, 1.4.3.2
   L-Aspartate + H2O + O2 => Hydrogen peroxide + Ammonium + Oxaloacetate  (cytosol)
   Genes: k141_47_375

9. L-aspartase (ASPT), EC 4.3.1.1
   L-Aspartate => Fumarate + Ammonium  (cytosol)
   Genes: k141_53_175